One subsystem of AGORA2 Salmonella enterica subsp enterica serovar Newport str CVM 35199, a genome-scale metabolic model of Salmonella enterica subsp enterica serovar Newport str CVM 35199, version 2.01: 19 reactions and 18 genes.

1. 1-deoxy-D-xylulose 5-phosphate synthase, EC 4.1.3.37
   Glyceraldehyde 3-phosphate + H+ + Pyruvate -> CO2 + 1-deoxy-D-xylulose 5-phosphate  (cytosol)
   Genes: 789643.3.2568.peg

2. 1-deoxy-D-xylulose reductoisomerase, reversible, EC 1.1.1.267
   1-deoxy-D-xylulose 5-phosphate + H+ + NADPH <-> 2-C-methyl-D-erythritol 4-phosphate + NADP+  (cytosol)
   Genes: SEEN199_RS45020 or WP_000811905.1

3. 2-C-methyl-D-erythritol 4-phosphate cytidylyltransferase, EC 2.7.7.60
   2-C-methyl-D-erythritol 4-phosphate + CTP + H+ -> 4-(cytidine 5-diphospho)-2-C-methyl-D-erythritol + Diphosphate  (cytosol)
   Genes: WP_000741650.1 or SEEN199_RS29205

4. 4-(cytidine 5-diphospho)-2-C-methyl-D-erythritol kinase, EC 2.7.1.148
   4-(cytidine 5-diphospho)-2-C-methyl-D-erythritol + ATP -> 2-phospho-4-(cytidine 5-diphospho)-2-C-methyl-D-erythritol + ADP + H+  (cytosol)
   Genes: SEEN199_RS31900

5. 2-C-methyl-D-erythritol 2,4-cyclodiphosphate synthase, EC 4.6.1.12
   2-phospho-4-(cytidine 5-diphospho)-2-C-methyl-D-erythritol -> 2-C-methyl-D-erythritol 2,4-cyclodiphosphate + CMP  (cytosol)
   Genes: WP_001219244.1 or SEEN199_RS29210

6. 2C-methyl-D-erythritol 2,4 cyclodiphosphate dehydratase, EC 1.17.7.1
   2-C-methyl-D-erythritol 2,4-cyclodiphosphate + NADH -> 1-hydroxy-2-methyl-2-(E)-butenyl 4-diphosphate + H2O + NAD+  (cytosol)
   Genes: SEEN199_RS36930

7. 1-hydroxy-2-methyl-2-(E)-butenyl 4-diphosphate reductase (dmpp), EC 1.17.1.2
   1-hydroxy-2-methyl-2-(E)-butenyl 4-diphosphate + H+ + NADH -> Dimethylallyl diphosphate + H2O + NAD+  (cytosol)
   Genes: SEEN199_RS38990 or WP_001166421.1

8. Dimethylallyl-diphosphate:aspulvinone-E dimethylallyltransferase
   Aspulvinone E + 2 Dimethylallyl diphosphate <-> Aspulvinone H + 2 Diphosphate  (cytosol)
   Genes: SEEN199_RS40950

9. 4-hydroxy-3-methylbut-2-enyl diphosphate reductase (NADP), reversible, EC 1.17.1.2
   1-hydroxy-2-methyl-2-(E)-butenyl 4-diphosphate + H+ + NADPH <-> Dimethylallyl diphosphate + H2O + NADP+  (cytosol)
   Genes: SEEN199_RS38990 or WP_001166421.1

10. dimethylallyl-diphosphate:leachianone-G 2-dimethylallyltransferase
   Dimethylallyl diphosphate + Leachianone G <-> Diphosphate + Sophoraflavanone G  (cytosol)
   Genes: SEEN199_RS40370

11. dimethylallyl-diphosphate:naringenin 8-dimethylallyltransferase
   Dimethylallyl diphosphate + Naringenin <-> Flavaprenin + Diphosphate  (cytosol)
   Genes: WP_000139637.1 or SEEN199_RS25315

12. 1-hydroxy-2-methyl-2-(E)-butenyl 4-diphosphate reductase (ipdp), EC 1.17.1.2
   1-hydroxy-2-methyl-2-(E)-butenyl 4-diphosphate + H+ + NADH -> H2O + Isopentenyl diphosphate + NAD+  (cytosol)
   Genes: SEEN199_RS38990 or WP_001166421.1

13. geranylgeranyltranstransferase, EC 2.5.1.81
   2-trans,6-trans,10-trans-geranylgeranyl diphosphate(3-) + Isopentenyl diphosphate -> all-trans-Pentaprenyl diphosphate + Diphosphate  (cytosol)
   Genes: WP_001047354.1 or SEEN199_RS32230

14. trans-pentaprenyltranstransferase, EC 2.5.1.90
   Isopentenyl diphosphate + all-trans-Pentaprenyl diphosphate -> all-trans-Hexaprenyl diphosphate + Diphosphate  (cytosol)
   Genes: SEEN199_RS32230 or WP_001047354.1

15. trans-hexaprenyltranstransferase, EC 2.5.1.30
   all-trans-Hexaprenyl diphosphate + Isopentenyl diphosphate -> all-trans-Heptaprenyl diphosphate + Diphosphate  (cytosol)
   Genes: SEEN199_RS32230 or WP_001047354.1

16. all-trans-Heptaprenyltransferase, EC 2.5.1.90
   all-trans-Heptaprenyl diphosphate + Isopentenyl diphosphate -> all-trans-Octaprenyl diphosphate + Diphosphate  (cytosol)
   Genes: SEEN199_RS32230 or WP_001047354.1

17. isopentenyl-diphosphateNAD(P)+ oxidoreductase, EC 1.17.1.2
   1-hydroxy-2-methyl-2-(E)-butenyl 4-diphosphate + H+ + NADPH -> H2O + Isopentenyl diphosphate + NADP+  (cytosol)
   Genes: SEEN199_RS38990 or WP_001166421.1

18. S-prenyl-L-cysteine:oxygen oxidoreductase
   H2O + O2 + Prenyl-L-cysteine -> L-cysteine + Hydrogen peroxide + Prenal  (cytosol)
   Genes: WP_000051472.1

19. solanesyl-diphosphate:4-hydroxybenzoate nonaprenyltransferase
   4-hydroxybenzoate + all-trans-Nonaprenyl diphosphate; solanesyl diphosphate <-> Nonaprenyl-4-hydroxybenzoate + Diphosphate  (cytosol)
   Genes: SEEN199_RS40950

Genes: SEEN199_RS31900, SEEN199_RS40950, SEEN199_RS38990, WP_001166421.1, SEEN199_RS45020, WP_000811905.1, 789643.3.2568.peg, WP_001047354.1, SEEN199_RS32230, SEEN199_RS40370, SEEN199_RS36930, WP_001219244.1, SEEN199_RS29210, WP_000741650.1, SEEN199_RS29205, WP_000139637.1, SEEN199_RS25315, WP_000051472.1

Subsystem: Terpenoid backbone biosynthesis